Aliivibrio_sp_A11_bc57_testmultiplegenomes (TheMEMOLab/SalmonMicrobialGenomeAtlas_SMGA): Exchange and demand reactions
Organism: an organism or community that the file does not name
7 reactions.

Boundary reactions, extracellular space, both ways: 2 Aminoethyl phosphonate; N-Acetylmuramate; Methane; Enterochelin; Fe-enterobactin; Tungstate.
Boundary reactions, cytosol, both ways: S-Adenosyl-4-methylthio-2-oxobutanoate.